Exchange and demand reactions in Zea mays
Subsystem of Evidenced-Zma-Model_SEED_model (cropsinsilico/tissue-specific-FBA-models), a genome-scale metabolic model of Zea mays. It holds 37 reactions.

Boundary reactions, cytosol_0, both ways: S-Adenosyl-4-methylthio-2-oxobutanoate; Biomass.

Boundary reactions, extracellular_0, both ways: K+; Sulfate; H2O; CO2; O2; Mg; Cl-; Phosphate; Nitrate; Fe2+; Sucrose; NH3; hn; L-Tyrosine; (2E,6E,10E,14E,18E,22E,26E)-3,7,11,15,19,23,27,31-octamethyldotriaconta-2,6,10,14,18,22,26,30-octaen-1-yl diphosphate; N-Ribosylnicotinamide; beta-D-Xylose; L-Isoleucine; Thiamine phosphate; L-Fuculose; BIOT; (2R)-2,3-bis(hexadecanoyloxy)propyl phosphate; all-trans-Heptaprenyl diphosphate; UDP-2,3-bis(3-hydroxytetradecanoyl)glucosamine; L-Ascorbate; Indoleacetaldehyde; UDP-L-rhamnose; UDP-6-sulfoquinovose; L-Leucine; Histidine; Hydracrylic acid; 7-8-Diaminononanoate; CMP-KDO; Solanesyl diphosphate.

Boundary reactions, mitochondria_0, both ways: S-Adenosyl-4-methylthio-2-oxobutanoate.